Lysine biosynthesis in an organism or community that the file does not name
Subsystem of SRR9205539.asm1 (Gibbons-Lab/2021_microbiome_course_data), a genome-scale metabolic model of an organism or community that the file does not name. It holds 7 reactions and 6 genes.
The model file names no subsystems; reactions are grouped by the subsystem or pathway that their identifiers have in BiGG, VMH, KEGG or MetaCyc, so a group may be only a fragment of its pathway.

1. Dihydrodipicolinate reductase (NADH) reversible (DHDPRx_r), EC 1.3.1.26
   2,3-Dihydrodipicolinate + H+ + Nicotinamide adenine dinucleotide - reduced -> Nicotinamide adenine dinucleotide + 2,3,4,5-Tetrahydrodipicolinate  (cytosol)
   Genes: k141_69_176
   MetaNetX MNXR134417

2. L-2,3,4,5-tetrahydrodipicolinate N2-acetyltransferase (THPAT), EC 2.3.1.-, 2.3.1.89
   Acetyl-CoA + H2O + 2,3,4,5-Tetrahydrodipicolinate <-> Coenzyme A + N-Acetyl-L-2-amino-6-oxopimelate  (cytosol)
   Genes: k141_51_18 or k141_61_4
   Rhea 13085, 13086; KEGG R04364; MetaNetX MNXR95864

3. E N-acetyl-L,L-diaminopimelate aminotransferase (ADAPAT), EC 2.6.1.-
   L-Glutamate + N-Acetyl-L-2-amino-6-oxopimelate <-> 2-Oxoglutarate + N6-Acetyl-LL-2,6-diaminoheptanedioate  (cytosol)
   Genes: k141_63_146
   Rhea 25315, 25316; KEGG R04467; MetaNetX MNXR95434

4. AACT
   Acetyl-CoA + 2-Oxoglutarate + H2O + 2 H+ <-> Coenzyme A + 2 Hydroxybutane 1 2 4 tricarboxylate C7H7O7  (cytosol)
   Genes: k141_53_24

5. HCITI
   2 Hydroxybutane 1 2 4 tricarboxylate C7H7O7 <-> Homoisocitrate C7H7O7  (cytosol)

6. HICITD
   Homoisocitrate C7H7O7 + Nicotinamide adenine dinucleotide <-> 2 Oxoadipate + CO2 + 3 H+ + Nicotinamide adenine dinucleotide - reduced  (cytosol)
   Genes: k141_53_24

7. N-acetyl-L,L-diaminopimelate deacetylase (DAPDA), EC 3.5.1.47
   H2O + N6-Acetyl-LL-2,6-diaminoheptanedioate <-> LL-2,6-Diaminoheptanedioate + Acetate  (cytosol)
   Genes: k141_58_48
   Rhea 20405, 20406; KEGG R02733; MetaNetX MNXR97140